Reactions with no subsystem in Salmonella typhimurium (strain ATCC 68169 / UK-1) (part 4 of 6)
Subsystem of Path2Models BMID000000140576, a genome-scale metabolic model of Salmonella typhimurium (strain ATCC 68169 / UK-1). It holds 889 reactions and 582 genes.

reaction | equation | compartment | EC | gene rule | PMID
MNXR23932_i | H(+) + a 3-oxo-stearoyl-[acp] + NADPH ⇌ a (R)-3-hydroxystearoyl-[acp] + NADP(+) | intracellular | 1.1.1.100 | MetaCyc_GH9O_2325_MONOMER | -
MNXR64080_i | H(+) + a cis-delta5-3-oxo-C24:1-[acp] + NADPH ⇌ a cis-delta5-3-hydroxyC24:1-[acp] + NADP(+) | intracellular | 1.1.1.100 | MetaCyc_GH9O_2325_MONOMER | -
MNXR64056_i | H(+) + a cis,cis-delta7,25-3-oxo-C44:2-[acp] + NADPH ⇌ a cis,cis-delta7,25-3-hydroxyC44:2-[acp] + NADP(+) | intracellular | 1.1.1.100 | MetaCyc_GH9O_2325_MONOMER | -
MNXR62742_i | H(+) + NADPH + a 3-oxo-docosapentaenoyl [acp] ⇌ NADP(+) + 3R-hydroxy-docosapentaenoyl [acp] | intracellular | 1.1.1.100 | MetaCyc_GH9O_2325_MONOMER | -
MNXR20969_i | H(+) + a 3-oxo-cis-Δ9-hexadecenoyl-[acp] + NADPH ⇌ a 3R-hydroxy cis Δ9-hexadecenoyl-[acp] + NADP(+) | intracellular | 1.1.1.100 | MetaCyc_GH9O_2325_MONOMER | -
MNXR20970_i | a 3R-hydroxy cis Δ9-hexadecenoyl-[acp] ⇌ a trans-Δ3-cis-Δ9-hexadecenoyl-[acp] + H2O | intracellular | 4.2.1.59 | - | -
MNXR20971_i | H(+) + a trans-Δ3-cis-Δ9-hexadecenoyl-[acp] + NADPH ⇌ NADP(+) + a palmitoleoyl-[acp] | intracellular | 1.3.1.10 | - | -
MNXR36778_i | a 3-oxo-cis-vaccenoyl-[acp] + CO(2) + holo-[acyl-carrier protein] ⇌ a palmitoleoyl-[acp] + a malonyl-[acp] | intracellular | 2.3.1.179 | MetaCyc_GH9O_590_MONOMER | -
MNXR37224_i | (KDO)2-(palmitoleoyl)-lipid IVA + holo-[acyl-carrier protein] ⇌ a palmitoleoyl-[acp] + (KDO)2-lipid IVA | intracellular | 2.3.1.- | - | -
MNXR37888_i | H2O + a palmitoleoyl-[acp] ⇌ H(+) + holo-[acyl-carrier protein] + palmitoleate | intracellular | 3.1.2.14 | - | -
MNXR64069_i | a cis,cis-delta7,25-C44:2-[acp] + a malonyl-[acp] ⇌ a cis,cis-delta9,27-3-oxo-C46:2-[acp] + CO(2) + holo-[acyl-carrier protein] | intracellular | 2.3.1.179 | MetaCyc_GH9O_590_MONOMER | -
MNXR64073_i | H(+) + a cis,cis-delta9,27-3-oxo-C46:2-[acp] + NADPH ⇌ a cis,cis-delta9,27-3-hydroxyC46:2-[acp] + NADP(+) | intracellular | 1.1.1.100 | MetaCyc_GH9O_2325_MONOMER | -
MNXR23864_i | H(+) + NADPH + a 3-oxo-hexanoyl-[acp] ⇌ an (R)-3-hydroxyhexanoyl-[acp] + NADP(+) | intracellular | 1.1.1.100 | MetaCyc_GH9O_2325_MONOMER | -
MNXR64086_i | H(+) + a cis-delta17-3-oxo-C36:1-[acp] + NADPH ⇌ a cis-delta17-3-hydroxyC36:1-[acp] + NADP(+) | intracellular | 1.1.1.100 | MetaCyc_GH9O_2325_MONOMER | -
MNXR62733_i | H(+) + NADPH + 3-oxo-eicosatrienoyl-CoA ⇌ NADP(+) + 3-hydroxy-eicosatrienoyl-CoA | intracellular | 1.1.1.100 | MetaCyc_GH9O_2325_MONOMER | -
MNXR23861_i | H(+) + NADPH + an acetoacetyl-[acp] ⇌ NADP(+) + a (R)-3-hydroxybutanoyl-[acp] | intracellular | 1.1.1.100 | MetaCyc_GH9O_2325_MONOMER | -
RXN0-7020 | 2,5-didehydro-D-gluconate + NADPH + H(+) ⇌ 2-dehydro-L-idonate + NADP(+) | intracellular | - | MetaCyc_GH9O_3352_MONOMER or MetaCyc_GH9O_3940_MONOMER | -
MNXR64075_i | H(+) + a cis,cis-delta11,23-3-oxo-C42:2-[acp] + NADPH ⇌ a cis,cis-delta11,23-3-hydroxyC42:2-[acp] + NADP(+) | intracellular | 1.1.1.100 | MetaCyc_GH9O_2325_MONOMER | -
MNXR23874_i | H(+) + NADPH + a 3-oxo-dodecanoyl-[acp] ⇌ a (R)-3-hydroxydodecanoyl-[acp] + NADP(+) | intracellular | 1.1.1.100 | MetaCyc_GH9O_2325_MONOMER | -
MNXR64058_i | H(+) + a cis,cis-delta5,17-3-oxo-C36:2-[acp] + NADPH ⇌ a cis,cis-delta5,17-3-hydroxyC36:2[acp] + NADP(+) | intracellular | 1.1.1.100 | MetaCyc_GH9O_2325_MONOMER | -
MNXR64025_i | H(+) + a cis,cis-delta17,35-3-oxo-C54:2-[acp] + NADPH ⇌ a cis,cis-delta17,35-3-hydroxyC54:2-[acp] + NADP(+) | intracellular | 1.1.1.100 | MetaCyc_GH9O_2325_MONOMER | -
MNXR23871_i | H(+) + NADPH + a 3-oxo-decanoyl-[acp] ⇌ NADP(+) + an (R)-3-hydroxydecanoyl-[acp] | intracellular | 1.1.1.100 | MetaCyc_GH9O_2325_MONOMER | -
MNXR20342_i | H2O + a trans-Δ2-decenoyl-[acp] ⇌ an (R)-3-hydroxydecanoyl-[acp] | intracellular | 4.2.1.59 | MetaCyc_GH9O_2488_MONOMER | -
MNXR63284_i | H(+) + NADPH + acetoacetyl-CoA ⇌ (R)-3-hydroxybutanoyl-CoA(4-) + NADP(+) | intracellular | 1.1.1.36 | MetaCyc_GH9O_2325_MONOMER | -
MNXR64037_i | H(+) + a cis,cis-delta9,21-3-oxo-C40:2-[acp] + NADPH ⇌ a cis,cis-delta9,21-3-hydroxyC40:2-[acp] + NADP(+) | intracellular | 1.1.1.100 | MetaCyc_GH9O_2325_MONOMER | -
MNXR23868_i | H(+) + NADPH + a 3-oxo-octanoyl-[acp] ⇌ a (R)-3-hydroxyoctanoyl-[acp] + NADP(+) | intracellular | 1.1.1.100 | MetaCyc_GH9O_2325_MONOMER | -
hydrogen:NADP+ oxidoreductase | H(+) + NADPH ⇌ NADP(+) + H2 | intracellular | 1.12.1.2, 1.12.1.3 | MetaCyc_GH9O_1430_MONOMER or MetaCyc_GH9O_1431_MONOMER or MetaCyc_GH9O_3919_MONOMER or MetaCyc_GH9O_3920_MONOMER or MetaCyc_GH9O_3921_MONOMER or MetaCyc_GH9O_3922_MONOMER | -
MNXR62576_i | 2 H(+) + a reduced hydrogenase 3 ⇌ an oxidized hydrogenase 3 + H2 | intracellular | - | MetaCyc_GH9O_1430_MONOMER or MetaCyc_GH9O_1431_MONOMER or MetaCyc_GH9O_3919_MONOMER or MetaCyc_GH9O_3920_MONOMER or MetaCyc_GH9O_3921_MONOMER or MetaCyc_GH9O_3922_MONOMER | -
MNXR22038_i | H(+) + a reduced hydrogenase 3 + CO(2) ⇌ an oxidized hydrogenase 3 + formate | intracellular | - | - | -
GTP 7,8-8,9-dihydrolase | H2O + GTP ⇌ H(+) + formate + 7,8-dihydroneopterin 3'-triphosphate(4-) | intracellular | 3.5.4.16 | MetaCyc_GH9O_818_MONOMER | -
MNXR20438_i | 7,8-dihydroneopterin 3'-triphosphate(4-) ⇌ 7,8-dihydromonapterin triphosphate | intracellular | 5.-.-.- | MetaCyc_GH9O_3991_MONOMER | -
MNXR63939_i | 3 H2O + 7,8-dihydromonapterin triphosphate ⇌ 2 H(+) + 7,8-dihydromonapterin + 3 phosphate | intracellular | - | - | -
MNXR62226_i | glycolaldehyde + 2-amino-6-(hydroxymethyl)-7,8-dihydropteridin-4-ol ⇌ 7,8-dihydromonapterin | intracellular | 4.1.2.25 | MetaCyc_GH9O_3991_MONOMER | -
MNXR63938_i | H(+) + NADPH + 7,8-dihydromonapterin ⇌ tetrahydromonapterin + NADP(+) | intracellular | 1.5.1.- | - | -
MNXR64011_i | H(+) + a cis,cis-delta13,31-3-oxo-C50:2-[acp] + NADPH ⇌ a cis,cis-delta13,31-3-hydroxy C50:2-[acp] + NADP(+) | intracellular | 1.1.1.100 | MetaCyc_GH9O_2325_MONOMER | -
MNXR23878_i | H(+) + NADPH + a 3-oxo-myristoyl-[acp] ⇌ NADP(+) + an (3R)-3-hydroxymyristoyl-[acp] | intracellular | 1.1.1.100 | MetaCyc_GH9O_2325_MONOMER | -
MNXR23879_i | H2O + a trans tetradec-2-enoyl-[acp] ⇌ an (3R)-3-hydroxymyristoyl-[acp] | intracellular | 4.2.1.59 | MetaCyc_GH9O_290_MONOMER | -
MNXR38093_i | H(+) + UDP-2,3-bis(3-hydroxytetradecanoyl)-D-glucosamine(2-) + holo-[acyl-carrier protein] ⇌ UDP-3-O-[(3R)-3-hydroxytetradecanoyl]-D-glucosamine(1-) + an (3R)-3-hydroxymyristoyl-[acp] | intracellular | 2.3.1.191 | MetaCyc_GH9O_288_MONOMER | -
MNXR64052_i | H(+) + a cis-delta7-3-oxo-C26:1-[acp] + NADPH ⇌ a cis-delta7-3-hydroxyC26:1-[acp] + NADP(+) | intracellular | 1.1.1.100 | MetaCyc_GH9O_2325_MONOMER | -
MNXR64065_i | H(+) + a cis,cis-delta15,27-3-oxo-C46:2-[acp] + NADPH ⇌ a cis,cis-delta15,27-3-hydroxyC46:2-[acp] + NADP(+) | intracellular | 1.1.1.100 | MetaCyc_GH9O_2325_MONOMER | -
MNXR64059_i | H(+) + a cis,cis-delta19,37-3-oxo-C56:2-[acp] + NADPH ⇌ a cis,cis-delta19,37-3-hydroxy-C56:2-[acp] + NADP(+) | intracellular | 1.1.1.100 | MetaCyc_GH9O_2325_MONOMER | -
MNXR64051_i | H(+) + a cis-delta15-3-oxo-C34:1-[acp] + NADPH ⇌ a cis-delta15-3-hydroxyC34:1-[acp] + NADP(+) | intracellular | 1.1.1.100 | MetaCyc_GH9O_2325_MONOMER | -
MNXR64039_i | H(+) + a cis-delta13-3-oxo-C32:1-[acp] + NADPH ⇌ a cis-delta13-3-hydroxyC32:1-[acp] + NADP(+) | intracellular | 1.1.1.100 | MetaCyc_GH9O_2325_MONOMER | -
MNXR23888_i | H(+) + a 3-oxo-petroslinoyl-[acp] + NADPH ⇌ a (R)-3-hydroxypetroselinoyl-[acp] + NADP(+) | intracellular | 1.1.1.100 | MetaCyc_GH9O_2325_MONOMER | -
MNXR21506_i | H(+) + a 3-oxo-glutaryl-[acp] methyl ester + NADPH ⇌ a 3R-hydroxyglutaryl-[acp] methyl ester + NADP(+) | intracellular | 1.1.1.100 | MetaCyc_GH9O_2325_MONOMER | -
MNXR21507_i | a 3R-hydroxyglutaryl-[acp] methyl ester ⇌ an enoylglutaryl-[acp] methyl ester + H2O | intracellular | 4.2.1.59 | - | -
MNXR62989_i | H(+) + NADPH + 3-oxo-docosapentaenoyl-CoA ⇌ NADP(+) + 3-hydroxy-docosapentaenoyl-CoA | intracellular | 1.1.1.100 | MetaCyc_GH9O_2325_MONOMER | -
MNXR19616_i | H(+) + NADPH + a 3-oxoacyl-[acp] ⇌ NADP(+) + a (3R)-3-hydroxyacyl-[acyl-carrier protein] | intracellular | 1.1.1.100 | MetaCyc_GH9O_2325_MONOMER | -
MNXR19611_i | H2O + a trans-2-enoyl-[acyl-carrier protein] ⇌ a (3R)-3-hydroxyacyl-[acyl-carrier protein] | intracellular | 4.2.1.59 | - | -
MNXR5632_i | H(+) + oxalatosuccinate(3-) + NADPH ⇌ D-threo-isocitrate(3-) + NADP(+) | intracellular | 1.1.1.-, 1.1.1.42 | MetaCyc_GH9O_2273_MONOMER | -
MNXR444_i | H2O + cis-aconitate(3-) ⇌ D-threo-isocitrate(3-) | intracellular | 4.2.1.3 | MetaCyc_GH9O_1536_MONOMER | -
RXN-14047 | citrate ⇌ D-threo-isocitrate(3-) | intracellular | - | MetaCyc_GH9O_196_MONOMER or MetaCyc_GH9O_1536_MONOMER | -
MNXR3069_i | D-threo-isocitrate(3-) + NADP(+) ⇌ CO(2) + 2-oxoglutarate + NADPH | intracellular | 1.1.1.42 | MetaCyc_GH9O_2273_MONOMER | -
MNXR3068_i | D-threo-isocitrate(3-) + NAD(+) ⇌ NADH(2-) + CO(2) + 2-oxoglutarate | intracellular | 1.1.1.286, 1.1.1.41 | MetaCyc_GH9O_2273_MONOMER | -
MNXR22886_i | H(+) + 3-methyl-2-oxobutanoate ⇌ CO(2) + isobutyraldehyde | intracellular | 4.1.1.72 | MetaCyc_GH9O_553_MONOMER | -
MNXR64082_i | a cis,cis-delta11,29-3-oxo-C48:2-[acp] + CO(2) + holo-[acyl-carrier protein] ⇌ a cis,cis-delta9,27-C46:2-[acp] + a malonyl-[acp] | intracellular | 2.3.1.179 | MetaCyc_GH9O_590_MONOMER | -
MNXR64071_i | a malonyl-[acp] + a cis,cis-delta19-37-C56:2-[acp] ⇌ a cis,cis-delta21,39-3-oxo-C58:2-[acp] + CO(2) + holo-[acyl-carrier protein] | intracellular | 2.3.1.179 | MetaCyc_GH9O_590_MONOMER | -
MNXR64088_i | a cis,cis-delta5,17-C36:2-[acp] + a malonyl-[acp] ⇌ a cis,cis-delta7,19-3-oxo-C38:2-[acp] + CO(2) + holo-[acyl-carrier protein] | intracellular | 2.3.1.179 | MetaCyc_GH9O_590_MONOMER | -
MNXR64048_i | a cis,cis-delta5,23-C42:2-[acp] + a malonyl-[acp] ⇌ a cis,cis-delta7,25-3-oxo-C44:2-[acp] + CO(2) + holo-[acyl-carrier protein] | intracellular | 2.3.1.179 | MetaCyc_GH9O_590_MONOMER | -
MNXR64076_i | a cis,cis-delta15,27-C46:2-[acp] + a malonyl-[acp] ⇌ a cis,cis-delta17,29-3-oxo-C48:2-[acp] + CO(2) + holo-[acyl-carrier protein] | intracellular | 2.3.1.179 | MetaCyc_GH9O_590_MONOMER | -
MNXR64010_i | a cis,cis-delta11,29-C48:2-[acp] + a malonyl-[acp] ⇌ a cis,cis-delta13,31-3-oxo-C50:2-[acp] + CO(2) + holo-[acyl-carrier protein] | intracellular | 2.3.1.179 | MetaCyc_GH9O_590_MONOMER | -
MNXR64023_i | a cis,cis-delta7,19-C38:2-[acp] + a malonyl-[acp] ⇌ a cis,cis-delta9,21-3-oxo-C40:2-[acp] + CO(2) + holo-[acyl-carrier protein] | intracellular | 2.3.1.179 | MetaCyc_GH9O_590_MONOMER | -
MNXR64055_i | a cis,cis-delta17,35-C54:2-[acp] + a malonyl-[acp] ⇌ a cis,cis-delta19,37-3-oxo-C56:2-[acp] + CO(2) + holo-[acyl-carrier protein] | intracellular | 2.3.1.179 | MetaCyc_GH9O_590_MONOMER | -
MNXR64087_i | a cis,cis-delta17,29-C48:2-[acp] + a malonyl-[acp] ⇌ a cis,cis-delta19,31-3-oxo-C50:2-[acp] + CO(2) + holo-[acyl-carrier protein] | intracellular | 2.3.1.179 | MetaCyc_GH9O_590_MONOMER | -
MNXR64060_i | a cis,cis-delta13,25-C44:2-[acp] + a malonyl-[acp] ⇌ a cis,cis-delta15,27-3-oxo-C46:2-[acp] + CO(2) + holo-[acyl-carrier protein] | intracellular | 2.3.1.179 | MetaCyc_GH9O_590_MONOMER | -
MNXR64046_i | a cis,cis-delta11,23-C42:2-[acp] + a malonyl-[acp] ⇌ a cis,cis-delta13,25-3-oxo-C44:2-[acp] + CO(2) + holo-[acyl-carrier protein] | intracellular | 2.3.1.179 | MetaCyc_GH9O_590_MONOMER | -
MNXR64030_i | a cis,cis-delta3,15-C34:2-[acp] + a malonyl-[acp] ⇌ a cis,cis-delta5,17-3-oxo-C36:2-[acp] + CO(2) + holo-[acyl-carrier protein] | intracellular | 2.3.1.179 | MetaCyc_GH9O_590_MONOMER | -
MNXR64090_i | a cis,cis-delta15,33-C52:2-[acp] + a malonyl-[acp] ⇌ a cis,cis-delta17,35-3-oxo-C54:2-[acp] + CO(2) + holo-[acyl-carrier protein] | intracellular | 2.3.1.179 | MetaCyc_GH9O_590_MONOMER | -
MNXR64081_i | a cis,cis-delta3,21-C40:2-[acp] + a malonyl-[acp] ⇌ a cis,cis-delta5,23-3-oxo-C42:2-[acp] + CO(2) + holo-[acyl-carrier protein] | intracellular | 2.3.1.179 | MetaCyc_GH9O_590_MONOMER | -
MNXR64070_i | a cis,cis-delta11,23-3-oxo-C42:2-[acp] + CO(2) + holo-[acyl-carrier protein] ⇌ a cis,cis-delta9,21-C40:2-[acp] + a malonyl-[acp] | intracellular | 2.3.1.179 | MetaCyc_GH9O_590_MONOMER | -
MNXR64016_i | a cis,cis-delta13,31-C50:2-[acp] + a malonyl-[acp] ⇌ a cis,cis-delta15,33-3-oxo-C52:2-[acp] + CO(2) + holo-[acyl-carrier protein] | intracellular | 2.3.1.179 | MetaCyc_GH9O_590_MONOMER | -
MNXR37885_i | CO(2) + a 3-oxo-palmitoyl-[acp] + holo-[acyl-carrier protein] ⇌ a myristoyl-[acp] + a malonyl-[acp] | intracellular | 2.3.1.41 | - | -
MNXR37201_i | holo-[acyl-carrier protein] + Kdo2-lipid A(6-) ⇌ (KDO)2-(lauroyl)-lipid IVA + a myristoyl-[acp] | intracellular | 2.3.1.- | MetaCyc_GH9O_1275_MONOMER | -
MNXR37202_i | (KDO)2-(palmitoleoyl-myristoyl)-lipid A + holo-[acyl-carrier protein] ⇌ a myristoyl-[acp] + (KDO)2-(palmitoleoyl)-lipid IVA | intracellular | 2.3.1.- | MetaCyc_GH9O_1275_MONOMER | -
MNXR62884_i | ATP + myristate + holo-[acyl-carrier protein] ⇌ diphosphate(3-) + AMP + a myristoyl-[acp] | intracellular | 6.2.1.20 | - | -
MNXR55353_i | diphosphate(3-) + (Z)-15-tetracosenoyl-CoA + AMP ⇌ CoA + ATP + nervonate | intracellular | 6.2.1.3 | MetaCyc_GH9O_1395_MONOMER | -
MNXR64141_i | diphosphate(3-) + AMP + a 3-methyl-branched 2,3,4-saturated fatty acyl-CoA ⇌ CoA + ATP + a 3-methyl-branched 2,3,4-saturated fatty acid | intracellular | 6.2.1.- | MetaCyc_GH9O_1395_MONOMER | -
MNXR2015_i | diphosphate(3-) + AMP + linoleoyl-CoA(4-) ⇌ CoA + linoleate + ATP | intracellular | 6.2.1.3 | MetaCyc_GH9O_1395_MONOMER | -
RXN66-483 | a 2-methyl branched 2,3,4-saturated fatty acid: + CoA + ATP ⇌ a 2-methyl branched 2,3,4-saturated fatty acyl-CoA: + diphosphate(3-) + AMP | intracellular | - | MetaCyc_GH9O_1395_MONOMER | -
MNXR62726_i | diphosphate(3-) + AMP + eicosapentaenoyl-CoA ⇌ CoA + all-cis-5,8,11,14,17-icosapentaenoate + ATP | intracellular | 6.2.1.3 | MetaCyc_GH9O_1395_MONOMER | -
MNXR55347_i | diphosphate(3-) + AMP + α-linolenoyl-CoA ⇌ CoA + ATP + alpha-linolenate | intracellular | 6.2.1.3 | MetaCyc_GH9O_1395_MONOMER | -
MNXR1994_i | caprate + CoA + ATP ⇌ diphosphate(3-) + AMP + decanoyl-CoA | intracellular | 6.2.1.3 | MetaCyc_GH9O_1395_MONOMER | -
MNXR63112_i | an oxidized electron-transfer flavoprotein + decanoyl-CoA ⇌ a reduced electron-transfer flavoprotein + trans-dec-2-enoyl-CoA | intracellular | 1.3.8.7 | MetaCyc_GH9O_1974_MONOMER or MetaCyc_GH9O_3286_MONOMER | -
MNXR62459_i | an oxidized electron-transfer flavoprotein + a medium-chain 2,3,4-saturated fatty acyl CoA ⇌ a reduced electron-transfer flavoprotein + a medium-chain trans-2,3-dehydroacyl-CoA | intracellular | 1.3.8.7 | MetaCyc_GH9O_1974_MONOMER or MetaCyc_GH9O_3286_MONOMER | -
MNXR61857_i | an oxidized electron-transfer flavoprotein + a 2,3,4-saturated fatty acyl CoA ⇌ a reduced electron-transfer flavoprotein + a trans-2-enoyl-CoA | intracellular | 1.3.8.- | MetaCyc_GH9O_1974_MONOMER or MetaCyc_GH9O_3286_MONOMER | -
MNXR20180_i | crotonoyl-CoA(4-) + a reduced electron-transfer flavoprotein ⇌ an oxidized electron-transfer flavoprotein + butanoyl-CoA | intracellular | 1.3.8.1 | - | -
MNXR63858_i | an oxidized electron-transfer flavoprotein + isovaleryl-CoA ⇌ a reduced electron-transfer flavoprotein + 3-methylcrotonyl-CoA | intracellular | 1.3.8.4 | MetaCyc_GH9O_5500_MONOMER | -
MNXR36760_i | an oxidized electron-transfer flavoprotein + 2-methylbutanoyl-CoA ⇌ a reduced electron-transfer flavoprotein + 2-methylbut-2-enoyl-CoA | intracellular | 1.3.8.5 | - | -
MNXR61623_i | acetoacetate + butanoyl-CoA ⇌ butyrate + acetoacetyl-CoA | intracellular | 2.8.3.9 | - | -
MNXR61851_i | CoA + acetoacetyl-CoA ⇌ 2 acetyl-CoA(4-) | intracellular | 2.3.1.9 | MetaCyc_GH9O_3749_MONOMER | -
MNXR63113_i | CoA + 3-oxodecanoyl-CoA ⇌ acetyl-CoA(4-) + octanoyl-CoA(4-) | intracellular | 2.3.1.16 | MetaCyc_GH9O_576_MONOMER or MetaCyc_GH9O_4928_MONOMER | -
MNXR61995_i | CoA + 3-oxo-fatty acyl-CoA(4-) ⇌ acetyl-CoA(4-) + a 2,3,4-saturated fatty acyl CoA | intracellular | 2.3.1.16 | MetaCyc_GH9O_576_MONOMER or MetaCyc_GH9O_4928_MONOMER | -
MNXR64197_i | H2O + a 2,3,4-saturated fatty acyl CoA ⇌ H(+) + CoA + a 2,3,4-saturated fatty acid | intracellular | 3.1.2.2 | - | -
MNXR61858_i | diphosphate(3-) + AMP + a 2,3,4-saturated fatty acyl CoA ⇌ CoA + ATP + a 2,3,4-saturated fatty acid | intracellular | 6.2.1.3 | MetaCyc_GH9O_1395_MONOMER | -
MNXR61853_i | CoA + a [methyl-Co(III) corrinoid Fe-S protein] + carbon monoxide ⇌ acetyl-CoA(4-) + a [Co(I) corrinoid Fe-S protein] | intracellular | 2.3.1.169 | MetaCyc_GH9O_5259_MONOMER | -
MNXR37180_i | CoA + 1-O-acetylmaltose ⇌ acetyl-CoA(4-) + beta-maltose | intracellular | 2.3.1.79 | MetaCyc_GH9O_3095_MONOMER | -
MNXR39720_i | H2O + alpha-maltotriose ⇌ beta-maltose + alpha-D-glucose | intracellular | 3.2.1.20 | MetaCyc_GH9O_3179_MONOMER or MetaCyc_GH9O_4967_MONOMER | -
MNXR61672_i | starch + H2O ⇌ glucose + beta-maltose | intracellular | 3.2.1.1 | MetaCyc_GH9O_4542_MONOMER | -
MNXR62565_i | starch + H2O ⇌ D-glucopyranose + linear maltodextrin + beta-maltose | intracellular | 3.2.1.- | MetaCyc_GH9O_4542_MONOMER | -
MNXR61690_i | alpha,alpha-trehalose + linear maltodextrin ⇌ a maltooligosyl-trehalose | intracellular | 3.2.1.141 | MetaCyc_GH9O_4542_MONOMER | -
MNXR61837_i | linear maltodextrin ⇌ a maltooligosyl-trehalose | intracellular | 5.4.99.15 | MetaCyc_GH9O_1737_MONOMER | -
MNXR62566_i | linear maltodextrin + alpha-D-glucose ⇌ linear maltodextrin + beta-maltose | intracellular | 2.4.1.25 | MetaCyc_GH9O_4362_MONOMER | -
MNXR63227_i | H2O + glycogen ⇌ linear maltodextrin | intracellular | 3.2.1.68 | MetaCyc_GH9O_1738_MONOMER | -
MNXR39733_i | beta-D-glucose + alpha-maltoheptaose ⇌ alpha-maltohexaose + beta-maltose | intracellular | - | MetaCyc_GH9O_4362_MONOMER | -
MNXR39730_i | beta-D-glucose + alpha-maltotetraose ⇌ alpha-maltotriose + beta-maltose | intracellular | 2.4.1.25 | MetaCyc_GH9O_4362_MONOMER | -
MNXR39737_i | alpha-maltotriose + alpha-D-glucose 1-phosphate(2-) ⇌ alpha-maltotetraose + phosphate | intracellular | 2.4.1.1 | MetaCyc_GH9O_4363_MONOMER | -
MNXR63884_i | H2O + limit dextrin ⇌ alpha-maltotetraose + a debranched limit dextrin | intracellular | 3.2.1.33 | MetaCyc_GH9O_4381_MONOMER | -
MNXR37839_i | alpha-D-glucose 1-phosphate(2-) ⇌ a debranched limit dextrin + phosphate | intracellular | 2.4.1.1 | MetaCyc_GH9O_4363_MONOMER | -
MNXR19762_i | beta-D-glucose + a debranched limit dextrin ⇌ a limit dextrin with short branches + H2O | intracellular | 3.2.1.33 | - | -
MNXR63669_i | limit dextrin ⇌ a limit dextrin with short branches | intracellular | 2.4.1.25 | MetaCyc_GH9O_4362_MONOMER | -
MNXR62592_i | alpha-maltotriose + glucan ⇌ D-glucopyranose + glucan | intracellular | 2.4.1.25 | MetaCyc_GH9O_4362_MONOMER | -
D-Glucose-1-phosphate phosphohydrolase | H2O + alpha-D-glucose 1-phosphate(2-) ⇌ D-glucopyranose + phosphate | intracellular | 3.1.3.10 | MetaCyc_GH9O_2429_MONOMER | -
MNXR61962_i | D-glucopyranose ⇌ keto-D-fructose | intracellular | 5.3.1.5 | MetaCyc_GH9O_4536_MONOMER | -
MNXR24215_i | H2O + D-fructofuranose 1-phosphate(2-) ⇌ keto-D-fructose + phosphate | intracellular | 3.1.3.- | MetaCyc_GH9O_3497_MONOMER | -
MNXR37417_i | H(+) + ADP + beta-D-fructofuranose 6-phosphate(2-) ⇌ keto-D-fructose + ATP | intracellular | 2.7.1.4 | MetaCyc_GH9O_3190_MONOMER | -
MNXR61734_i | H2O + alpha-D-glucose ⇌ alpha-maltohexaose + alpha-D-glucose | intracellular | 3.2.1.1, 3.2.1.98 | MetaCyc_GH9O_4542_MONOMER | -
MNXR14493_i | H2O + alpha-maltose ⇌ 2 alpha-D-glucose | intracellular | 3.2.1.107, 3.2.1.20, 3.2.1.22, 3.2.1.48, 3.2.1.84 | MetaCyc_GH9O_4967_MONOMER | -
MNXR62020_i | H2O + alpha-D-glucose ⇌ alpha-D-glucose + alpha-D-glucose | intracellular | 3.2.1.20 | MetaCyc_GH9O_3179_MONOMER or MetaCyc_GH9O_4967_MONOMER | -
MNXR61869_i | H2O + alpha-D-glucose ⇌ alpha-maltopentaose + alpha-D-glucose | intracellular | 3.2.1.1 | MetaCyc_GH9O_1185_MONOMER or MetaCyc_GH9O_4542_MONOMER | -
MNXR13851_i | beta-D-glucose + alpha-D-glucose ⇌ alpha,alpha-trehalose + H2O | intracellular | 3.2.1.28 | MetaCyc_GH9O_1421_MONOMER or MetaCyc_GH9O_4461_MONOMER | -
MNXR63373_i | alpha-D-glucose ⇌ starch | intracellular | 2.4.1.18 | MetaCyc_GH9O_4382_MONOMER | -
MNXR22478_i | starch + H2O ⇌ a large-branched glucan | intracellular | 3.2.1.1 | MetaCyc_GH9O_4542_MONOMER | -
MNXR61970_i | alpha-D-glucose ⇌ glycogen | intracellular | 2.4.1.18 | MetaCyc_GH9O_4382_MONOMER | -
MNXR61973_i | limit dextrin + alpha-D-glucose 1-phosphate(2-) ⇌ glycogen + phosphate | intracellular | 2.4.1.1 | MetaCyc_GH9O_4378_MONOMER or MetaCyc_GH9O_4363_MONOMER | -
MNXR22897_i | glycogen ⇌ a glucosylated glycogenin | intracellular | 2.4.1.18 | MetaCyc_GH9O_4382_MONOMER | -
MNXR63367_i | a glucosylated glycogenin + UDP ⇌ a glucosylated glycogenin + UDP-D-glucose(2-) | intracellular | 2.4.1.11 | MetaCyc_GH9O_4379_MONOMER | -
MNXR61899_i | cellulose + UDP ⇌ cellulose + UDP-D-glucose(2-) | intracellular | 2.4.1.12 | MetaCyc_GH9O_4482_MONOMER or MetaCyc_GH9O_4484_MONOMER or MetaCyc_GH9O_4485_MONOMER | -
MNXR61898_i | GDP(2-) + a 1,4-β-D-glucan ⇌ cellulose + GDP-D-glucose | intracellular | 2.4.1.29 | MetaCyc_GH9O_4482_MONOMER or MetaCyc_GH9O_4485_MONOMER | -
MNXR49662_i | cellodextrin ⇌ cellulose + H2O | intracellular | 3.2.1.4 | MetaCyc_GH9O_4483_MONOMER | -
MNXR63881_i | H(+) + UDP + galactosyl-(glucosyl)3-(heptosyl)3-Kdo2-lipid A-bisphosphate ⇌ UDP-D-glucose(2-) + galactosyl-(glucosyl)2-(heptosyl)3-Kdo2-lipid A-bisphosphate | intracellular | 2.4.1.58 | MetaCyc_GH9O_4603_MONOMER | -
MNXR63880_i | H(+) + UDP + galactosyl-(glucosyl)2-(heptosyl)3-Kdo2-lipid A-bisphosphate ⇌ UDP-D-glucose(2-) + galactosyl-glucosyl-(heptosyl)3-Kdo2-lipid A-bisphosphate | intracellular | 2.4.1.73 | MetaCyc_GH9O_4604_MONOMER | -
MNXR63879_i | H(+) + UDP + galactosyl-glucosyl-(heptosyl)3-Kdo2-lipid A-bisphosphate ⇌ UDP-alpha-D-galactose + glucosyl-(heptosyl)3-Kdo2-lipid A-bisphosphate | intracellular | 2.4.1.44 | MetaCyc_GH9O_4605_MONOMER | -
MNXR37957_i | H(+) + ADP + glucosyl-(heptosyl)3-Kdo2-lipid A-bisphosphate ⇌ ATP + glucosyl-(heptosyl)3-Kdo2-lipid A-phosphate | intracellular | 2.7.1.- | MetaCyc_GH9O_4602_MONOMER | -
MNXR37956_i | H(+) + ADP + glucosyl-(heptosyl)3-Kdo2-lipid A-phosphate ⇌ ADP-L-glycero-beta-D-manno-heptose + glucosyl-(heptosyl)2-Kdo2-lipid A-phosphate | intracellular | 2.4.-.- | MetaCyc_GH9O_4609_MONOMER | -
MNXR37955_i | H(+) + ADP + glucosyl-(heptosyl)2-Kdo2-lipid A-phosphate ⇌ ATP + glucosyl-(heptosyl)2-Kdo2-lipid A | intracellular | 2.7.1.- | MetaCyc_GH9O_4607_MONOMER | -
MNXR63878_i | H(+) + UDP + glucosyl-(heptosyl)2-Kdo2-lipid A ⇌ UDP-D-glucose(2-) + (heptosyl)2-Kdo2-lipid A | intracellular | 2.4.1.- | MetaCyc_GH9O_4608_MONOMER | -
MNXR37951_i | H(+) + ADP + (heptosyl)2-Kdo2-lipid A ⇌ ADP-L-glycero-beta-D-manno-heptose + heptosyl-Kdo2-lipid A | intracellular | 2.-.-.- | MetaCyc_GH9O_4597_MONOMER or MetaCyc_GH9O_4598_MONOMER | -
MNXR37961_i | H(+) + ADP + lipid A-core ⇌ ADP-L-glycero-beta-D-manno-heptose + galactosyl-(glucosyl)3-(heptosyl)3-Kdo2-lipid A-bisphosphate | intracellular | 2.4.-.- | - | -
MNXR37953_i | 2 H(+) + ADP-L-glycero-beta-D-manno-heptose + Kdo2-lipid A(6-) ⇌ ADP + heptosyl-Kdo2-lipid A | intracellular | 2.4.-.- | MetaCyc_GH9O_4598_MONOMER | -
MNXR61972_i | ADP + alpha-D-glucose ⇌ ADP-D-glucose + alpha-D-glucose | intracellular | 2.4.1.21 | MetaCyc_GH9O_4379_MONOMER | -
MNXR22483_i | a long-linear glucan + alpha-D-glucose ⇌ a short glucan | intracellular | 2.4.1.25 | MetaCyc_GH9O_4362_MONOMER | -
MNXR22480_i | H2O + a long-linear glucan ⇌ a short glucan | intracellular | 3.2.1.1 | MetaCyc_GH9O_4542_MONOMER | -
MNXR24111_i | CoA + a [pyruvate dehydrogenase E2 protein] N6-S-acetyldihydrolipoyl-L-lysine ⇌ a [pyruvate dehydrogenase E2 protein] N6-dihydrolipoyl-L-lysine + acetyl-CoA(4-) | intracellular | 2.3.1.12 | MetaCyc_GH9O_188_MONOMER or MetaCyc_GH9O_189_MONOMER or MetaCyc_GH9O_2586_MONOMER | -
MNXR24110_i | H(+) + NADH(2-) + a [pyruvate dehydrogenase E2 protein] N6-lipoyl-L-lysine ⇌ a [pyruvate dehydrogenase E2 protein] N6-dihydrolipoyl-L-lysine + NAD(+) | intracellular | 1.8.1.4 | MetaCyc_GH9O_188_MONOMER or MetaCyc_GH9O_191_MONOMER or MetaCyc_GH9O_2586_MONOMER | -
fluoroacetaldehyde:NAD+ oxidoreductase | H2O + fluoroacetaldehyde + NAD(+) ⇌ 2 H(+) + NADH(2-) + fluoroacetate | intracellular | 1.2.1.69 | - | -
MNXR37188_i | H(+) + NADH(2-) + keto-D-fructuronate ⇌ D-mannonate + NAD(+) | intracellular | 1.1.1.57 | MetaCyc_GH9O_3906_MONOMER | -
MNXR21032_i | H(+) + NADH(2-) + (5-hydroxyindol-3-yl)acetaldehyde ⇌ NAD(+) + 5-hydroxytryptophol | intracellular | 1.1.1.1 | MetaCyc_GH9O_1491_MONOMER or MetaCyc_GH9O_1728_MONOMER or MetaCyc_GH9O_2684_MONOMER | -
MNXR4977_i | H(+) + NADH(2-) + D-tagaturonate ⇌ D-altronate + NAD(+) | intracellular | 1.1.1.58 | MetaCyc_GH9O_3906_MONOMER | -
MNXR5767_i | H(+) + NADH(2-) + oxalatosuccinate(3-) ⇌ D-threo-isocitrate(3-) + NAD(+) | intracellular | 1.1.1.-, 1.1.1.41 | MetaCyc_GH9O_2273_MONOMER | -
MNXR37261_i | H2O + NAD(+) + precorrin-3B ⇌ H(+) + NADH(2-) + precorrin-3A(7-) + dioxygen | intracellular | 1.14.13.83 | - | -
MNXR22349_i | NADH(2-) + H2O ⇌ (6R)-6beta-hydroxy-1,4,5,6-tetrahydronicotinamide adenine dinucleotide | intracellular | - | - | -
R04049 | H(+) + NADH(2-) + 3-dehydro-2-deoxy-D-gluconate ⇌ 2-deoxy-D-gluconate + NAD(+) | intracellular | 1.1.1.125 | MetaCyc_GH9O_3746_MONOMER | -
RXN-13854 | NH4(+) + 2 H2O + 3 NAD(+) ⇌ nitrite + 3 NADH(2-) + 4 H(+) | intracellular | - | MetaCyc_GH9O_4314_MONOMER | -
MNXR22348_i | NADH(2-) + H2O ⇌ (6S)-6beta-hydroxy-1,4,5,6-tetrahydronicotinamide adenine dinucleotide | intracellular | - | - | -
MNXR9877_i | 2 H(+) + AMP + NMNH ⇌ NADH(2-) + H2O | intracellular | 3.6.1.18, 3.6.1.22, 3.6.1.9 | MetaCyc_GH9O_5145_MONOMER | -
RXN-13909 | q-10-formyldihydrofolate: C20H19N7O7 + NADH(2-) + H(+) ⇌ 10-formyltetrahydrofolate(2-) + NAD(+) | intracellular | - | MetaCyc_GH9O_2979_MONOMER | -
MNXR62026_i | (6S)-5,6,7,8-tetrahydrofolate + N-formylmethionyl-tRNA(fMet) ⇌ 10-formyltetrahydrofolate(2-) + L-methionyl-tRNA(fMet) | intracellular | 2.1.2.9 | MetaCyc_GH9O_4239_MONOMER | -
MNXR37719_i | 5,6,7,8-tetrahydrobiopterin + NAD(+) ⇌ H(+) + NADH(2-) + 7,8-dihydrobiopterin | intracellular | 1.5.1.- | MetaCyc_GH9O_2979_MONOMER | -
MNXR37718_i | 4a-hydroxytetrahydrobiopterin ⇌ H2O + 7,8-dihydrobiopterin | intracellular | 4.2.1.96 | - | -
L-Histidinol:NAD+ oxidoreductase | 3 H(+) + 2 NADH(2-) + L-histidine zwitterion ⇌ L-histidinol(1+) + H2O + 2 NAD(+) | intracellular | 1.1.1.23 | MetaCyc_GH9O_959_MONOMER | -
(S)-Propane-1,2-diol:NAD+ oxidoreductase | H(+) + NADH(2-) + (S)-lactaldehyde ⇌ (S)-propane-1,2-diol + NAD(+) | intracellular | 1.1.1.77 | MetaCyc_GH9O_3690_MONOMER | -